Tryptophan metabolism in Escherichia coli EC1869
Subsystem of AGORA2 Escherichia coli EC1869, a genome-scale metabolic model of Escherichia coli EC1869, version 2.01. It holds 18 reactions and 25 genes.

1. 5-Hydroxy-L-Tryptophan Decarboxy-Lyase, EC 4.1.1.28
   5-hydroxy-L-tryptophan + H+ => CO2 + Serotonin  (cytosol)
   Genes: ECEC1869_RS02005 or WP_001005582.1
   MetaNetX MNXR95078

2. 5-Hydroxykynurenamine Decarboxy-Lyase, EC 4.1.1.28
   5-hydroxykynurenine + H+ => 5-Hydroxykynurenamine + CO2  (cytosol)
   Genes: ECEC1869_RS02005 or WP_001005582.1
   MetaNetX MNXR279

3. Acetyl Coenzyme A C-Acetyltransferase, EC 2.3.1.9
   2 Acetyl-CoA <=> Acetoacetyl-CoA + CoA  (cytosol)
   Genes: (ECEC1869_RS02580 or ECEC1869_RS10385) or (WP_000656027.1 or ECEC1869_RS02580 or ECEC1869_RS07820 or ECEC1869_RS10385)
   Rhea 21039; KEGG R00238; MetaNetX MNXR95194

4. anthranilate synthase, EC 4.1.3.27
   chorismate + L-glutamine => anthranilate + L-glutamate + H+ + Pyruvate  (cytosol)
   Genes: 1005553.3.1854_2_5.peg or 1005553.3.1855_1.peg
   MetaNetX MNXR32743

5. anthranilate phosphoribosyltransferase, EC 2.4.2.18
   anthranilate + 5-Phospho-alpha-D-ribose 1-diphosphate => Diphosphate + N-(5-Phospho-D-ribosyl)anthranilate  (cytosol)
   Genes: 1005553.3.1854_2_5.peg
   MetaNetX MNXR68365

6. phosphoribosylanthranilate isomerase, EC 5.3.1.24
   N-(5-Phospho-D-ribosyl)anthranilate <=> 1-(2-Carboxyphenylamino)-1-deoxy-D-ribulose 5-phosphate  (cytosol)
   Genes: 1005553.3.1853_9_6.peg
   MetaNetX MNXR4422

7. indole-3-glycerol-phosphate synthase, EC 4.1.1.48
   1-(2-Carboxyphenylamino)-1-deoxy-D-ribulose 5-phosphate + H+ => C-(3-Indolyl)-glycerol 3-phosphate + CO2 + H2O  (cytosol)
   Genes: 1005553.3.1853_9_6.peg
   MetaNetX MNXR3091

8. tryptophan synthase (indoleglycerol phosphate), EC 4.2.1.20
   C-(3-Indolyl)-glycerol 3-phosphate + L-serine => Glyceraldehyde 3-phosphate + H2O + L-tryptophan  (cytosol)
   Genes: 1005553.3.1851_10.peg or 1005553.3.1852_11.peg
   MetaNetX MNXR7565

9. (1S,2R)-1-C-(indol-3-yl)glycerol 3-phosphate, EC 4.2.1.20
   C-(3-Indolyl)-glycerol 3-phosphate <=> Glyceraldehyde 3-phosphate + Indole  (cytosol)
   Genes: (ECEC1869_RS16500 and ECEC1869_RS16505) or ECEC1869_RS22790
   MetaNetX MNXR9546

10. tryptophan synthase (indole), EC 4.2.1.122, 4.2.1.20
   Indole + L-serine => H2O + L-tryptophan  (cytosol)
   Genes: (ECEC1869_RS16500 and ECEC1869_RS16505) or ECEC1869_RS22790

11. L-Tryptophan Decarboxy-Lyase, EC 4.1.1.28
   H+ + L-tryptophan => CO2 + Tryptamine  (cytosol)
   Genes: ECEC1869_RS02005 or WP_001005582.1
   Rhea 30342; KEGG R00685; MetaNetX MNXR101250

12. Tryptophan 2-monooxygenase, EC 1.13.12.3
   O2 + L-tryptophan => CO2 + H2O + Indole-3-acetamide  (cytosol)
   MetaNetX MNXR7538

13. Tryptophanase (L-tryptophan) irreversible
   H2O + L-tryptophan => Indole + Ammonium + Pyruvate  (cytosol)

14. anthranilate synthase 2, EC 4.1.3.27
   chorismate + Ammonium => anthranilate + H2O + H+ + Pyruvate  (cytosol)
   Genes: (ECEC1869_RS16490 and ECEC1869_RS16485) or (WP_000052201.1 or ECEC1869_RS22975)
   MetaNetX MNXR81688

15. 5-(2-Formylethyl)-4,6-dihydroxypicolinate: NADP+ Oxidoreductase
   5-(beta-Formylethyl)-4,6-dihydroxypicolinate + H2O + NADP+ <=> 5-(beta-Carboxyethyl)-4,6-dihydroxypicolinate + 2 H+ + NADPH  (cytosol)
   Genes: ECEC1869_RS05030 or WP_000799956.1

16. 5-(2-Formylethyl)-4,6-dihydroxypicolinate: NAD+ Oxidoreductase
   5-(beta-Formylethyl)-4,6-dihydroxypicolinate + H2O + NAD+ <=> 5-(beta-Carboxyethyl)-4,6-dihydroxypicolinate + 2 H+ + NADH  (cytosol)
   Genes: ECEC1869_RS05030 or WP_000799956.1

17. Catalase, EC 1.11.1.6
   2 3-hydroxyanthranilate + 4 O2 => Cinnavalininate + 2 Hydrogen peroxide + 4 H+ + 2 superoxide  (cytosol)
   Genes: WP_000488340.1 or ECEC1869_RS14200 or ECEC1869_RS02070 or ECEC1869_RS00165
   KEGG R02670

18. Picolinic Acid Decarboxylase, EC 4.1.1.45
   cis,cis-2-amino-3-(3-oxoprop-1-enyl)but-2-enedioate + H+ => 2-aminomuconate 6-semialdehyde(1-) + CO2  (cytosol)
   Genes: WP_001301499.1
   Rhea 16560; KEGG R04323; MetaNetX MNXR102410